THIAZOLE-SYN-GS1 in an organism or community that the file does not name
Subsystem of Cecum.out.p_ctg.gfa.seq.fa.len.circular.fa.120 (ParkinsonLab/ChickenGIT_modeling), a genome-scale metabolic model of an organism or community that the file does not name. It holds 3 reactions and 3 genes.

1. 1-Deoxy-D-xylulose-5-phosphate pyruvate-lyase (carboxylating) (rxn03909_c0), EC 2.2.1.7, 4.1.3.37
   H+ + Pyruvate + Glyceraldehyde3-phosphate → CO2 + 1-deoxy-D-xylulose5-phosphate  (cytosol)
   Genes: Cecum_out_p_ctg_gfa_seq_fa_len_circular__1253896_1255725

2. RXN-9787 (rxn25837_c0), EC 2.8.1.7
   L-Cysteine + a [ThiI sulfur-carrier protein]-L-cysteine → L-Alanine + a ThiI persulfide  (cytosol)
   Genes: Cecum_out_p_ctg_gfa_seq_fa_len_circular__1016796_1017932 or Cecum_out_p_ctg_gfa_seq_fa_len_circular__90609_89461

3. RXN-9788 (rxn25838_c0), EC 2.8.1.7
   2 Reducedferredoxin + a ThiI persulfide + Adenylated-ThiS-Proteins → AMP + 2 Oxidizedferredoxin + a [ThiI sulfur-carrier protein]-L-cysteine + C-terminal Gly-NH-CH(2)-C(O)SH residue  (cytosol)
   Genes: Cecum_out_p_ctg_gfa_seq_fa_len_circular__1016796_1017932 or Cecum_out_p_ctg_gfa_seq_fa_len_circular__90609_89461

Genes: Cecum_out_p_ctg_gfa_seq_fa_len_circular__1253896_1255725, Cecum_out_p_ctg_gfa_seq_fa_len_circular__1016796_1017932, Cecum_out_p_ctg_gfa_seq_fa_len_circular__90609_89461